A KEGG organism pathway
Organism: Bradyrhizobium sp. Ash2021 (Prokaryotes > Bacteria > Alphaproteobacteria > Bradyrhizobium)
Projected from a reference pathway through KEGG orthologs, so not all of it need apply to this organism.
Only part of this genome's gene assignments is listed here.

Genes
- NL528_01295: exodeoxyribonuclease III [K01142; EC 3.1.11.2]
- NL528_20025: exodeoxyribonuclease III [K01142; EC 3.1.11.2]
- xth (NL528_25020): (GenBank) exodeoxyribonuclease III [K01142; EC 3.1.11.2]
- NL528_13260: DNA-3-methyladenine glycosylase I [K01246; EC 3.2.2.20]
- NL528_06980: DNA-3-methyladenine glycosylase 2 family protein [K01247; EC 3.2.2.21]
- ligA (NL528_34930): (GenBank) NAD-dependent DNA ligase LigA [K01972; EC 6.5.1.2]
- polA (NL528_41960): (GenBank) DNA polymerase I [K02335; EC 2.7.7.7]
- mutY (NL528_13050): (GenBank) A/G-specific adenine glycosylase [K03575; EC 3.2.2.31]
- NL528_04705: mismatch-specific DNA-glycosylase [K03649; EC 3.2.2.28]
- NL528_22335: DNA-3-methyladenine glycosylase [K03652; EC 3.2.2.21]
- recJ (NL528_21220): single-stranded-DNA-specific exonuclease [K07462; EC 3.1.-.-]
- mutM (NL528_00325): (GenBank) bifunctional DNA-formamidopyrimidine glycosylase/DNA-(apurinic or apyrimidinic site) lyase [K10563; EC 3.2.2.23, 4.2.99.18]
- nth (NL528_00795): (GenBank) endonuclease III [K10773; EC 3.2.2.-, 4.2.99.18]
- NL528_44300: DNA-3-methyladenine glycosylase [K13529; EC 3.2.2.21]
- NL528_13140: uracil-DNA glycosylase [K21929; EC 3.2.2.27]
- NL528_26505: uracil-DNA glycosylase [K21929; EC 3.2.2.27]

The pathway described above: Base excision repair - Bradyrhizobium sp. Ash2021
KEGG pathway braa03410
Class: Genetic Information Processing > Replication and repair
